Organism: Bos taurus
Category: Metabolite Pathway / Metabolic
Propagated by homology from SMP0015941

Description
A triglyceride (TG, triacylglycerol, TAG, or triacylglyceride) is an ester derived from glycerol and three fatty acids. Triglycerides are the main constituents of body fat in humans and other animals, as well as vegetable fat. They are also present in the blood to enable the bidirectional transference of adipose fat and blood glucose from the liver, and are a major component of human skin oils (Wikipedia). De novo biosynthesis of triglycerides is also known as the phosphatidic acid pathway, and it is mainly associated with the liver and adipose tissue. All membrane-localized enzymes are coloured dark green in the image. First, dihydroxyacetone phosphate (or glycerone phosphate) from glycolysis is used by the cytosolic enzyme glycerol-3-phosphate dehydrogenase [NAD(+)] to synthesize sn-glycerol 3-phosphate. Second, the mitochondrial outer membrane enzyme glycerol-3-phosphate acyltransferase esterifies an acyl-group to the sn-1 position of sn-glycerol 3-phosphate to form 1-acyl-sn-glycerol 3-phosphate (lysophosphatidic acid or LPA). The next three steps are localized to the endoplasmic reticulum membrane. The enzyme 1-acyl-sn-glycerol-3-phosphate acyltransferase converts LPA into phosphatidic acid (1,2-diacyl-sn-glycerol 3-phosphate) by esterifying an acyl-group to the sn-2 position of the glycerol backbone. Next, magnesium-dependent phosphatidate phosphatase catalyzes the conversion of phosphatidic acid into diacylglycerol. Last, the enzyme diacylglycerol O-acyltransferase synthesizes triacylglycerol from diacylglycerol and a fatty acyl-CoA.

Reactions
1. NADH + Dihydroxyacetone phosphate + Hydrogen Ion => NAD + Glycerol 3-phosphate; catalyst: Glycerol-3-phosphate dehydrogenase [NAD(+)], cytoplasmic (GPD1)
2. Stearoyl-CoA + Glycerol 3-phosphate => Coenzyme A + LPA(18:0/0:0); catalyst: Dihydroxyacetone phosphate acyltransferase (GNPAT)
3. Transport: LPA(18:0/0:0) [Mitochondrial Outer Membrane] => LPA(18:0/0:0) [Endoplasmic Reticulum Membrane]
4. Stearoyl-CoA + LPA(18:0/0:0) => Coenzyme A + PA(18:0/18:0); catalyst: 1-acyl-sn-glycerol-3-phosphate acyltransferase alpha (AGPAT1)
5. Water + PA(18:0/18:0) => DG(18:0/18:0/0:0) + Phosphate; catalyst: Lipin 1 (LPIN1)
6. Gondoyl-CoA + DG(18:0/18:0/0:0) => Coenzyme A + TG(18:0/18:0/20:1(11Z))[iso3]; catalyst: Diacylglycerol O-acyltransferase 1 (DGAT1)

Linked pathways
Glycolysis via Dihydroxyacetone phosphate

Proteins
Glycerol-3-phosphate dehydrogenase [NAD(+)], cytoplasmic (GPD1, Q5EA88); Dihydroxyacetone phosphate acyltransferase (GNPAT, A4IF87); Lipin 1 (LPIN1, E1BPE8); Diacylglycerol O-acyltransferase 1 (DGAT1, Q8MK44); 1-acyl-sn-glycerol-3-phosphate acyltransferase alpha (AGPAT1, Q95JH2)

Metabolites
Coenzyme A; DG(18:0/18:0/0:0); Dihydroxyacetone phosphate; Glycerol 3-phosphate; Gondoyl-CoA; Hydrogen Ion; LPA(18:0/0:0); NAD; NADH; PA(18:0/18:0); Phosphate; Stearoyl-CoA; TG(18:0/18:0/20:1(11Z))[iso3]; Water

References
PMID 8944226, PMID 16305752, PMID 11860120, PMID 19393038, PMID 11827942, PMID 12077321

Pathway: De Novo Triacylglycerol Biosynthesis TG(18:0/18:0/20:1(11Z)) (SMP0074555, PW075571)